Metabolic pathways - Streptomyces luteireticuli (part 5 of 9)
KEGG pathway slua01100
Organism: Streptomyces luteireticuli (Prokaryotes > Bacteria > Actinomycetota > Streptomyces)
Genes are placed on KEGG's reference pathway by orthology. The organism may not use every step.

## Tyrosine degradation, tyrosine => homogentisate (module M00044, partly present)
(5) 4-Fumarylacetoacetate <=> Acetoacetate + Fumarate. Acetoacetate + Fumarate <=> 4-Fumarylacetoacetate + H2O (R01364, EC 3.7.1.2). Catalysed by fumarylacetoacetase: fahA (AB8735_17965).

## Pantothenate biosynthesis, valine/L-aspartate => pantothenate (module M00119, partly present)
(1) L-Valine <=> 3-Methyl-2-oxobutanoic acid. Reaction R01214 (AB8735_08415, AB8735_26590), as in step 5 of module M00019.
(2) 3-Methyl-2-oxobutanoic acid <=> 2-Dehydropantoate. 5,10-Methylenetetrahydrofolate + 3-Methyl-2-oxobutanoic acid + H2O <=> Tetrahydrofolate + 2-Dehydropantoate (R01226, EC 2.1.2.11). Catalysed by 3-methyl-2-oxobutanoate hydroxymethyltransferase: panB (AB8735_11910).
(3) 2-Dehydropantoate <=> (R)-Pantoate. Reaction R02472. No gene is listed for this step.
(4) New starting compound: L-Aspartate <=> beta-Alanine. L-Aspartate <=> beta-Alanine + CO2 (R00489, EC 4.1.1.11, 4.1.1.15). Catalysed by aspartate 1-decarboxylase: panD (AB8735_31105), panD (AB8735_32185); glutamate decarboxylase: AB8735_20945.
(5) (R)-Pantoate + beta-Alanine <=> Pantothenate. ATP + (R)-Pantoate + beta-Alanine <=> AMP + Diphosphate + Pantothenate (R02473, EC 6.3.2.1). Catalysed by pantoate--beta-alanine ligase: panC (AB8735_21105).

## Purine degradation, xanthine => urea (module M00546, partly present)
(1) Xanthine <=> Urate. Reaction R02103 or R02107. No gene is listed for this step.
(2) Urate <=> 5-Hydroxyisourate. Urate + Oxygen + H2O <=> 5-Hydroxyisourate + Hydrogen peroxide (R02106, EC 1.7.3.3). Catalysed by urate oxidase: pucL (AB8735_29400).
(3) 5-Hydroxyisourate <=> 5-Hydroxy-2-oxo-4-ureido-2,5-dihydro-1H-imidazole-5-carboxylate. Reaction R06601. No gene is listed for this step.
(4) 5-Hydroxy-2-oxo-4-ureido-2,5-dihydro-1H-imidazole-5-carboxylate <=> (S)-Allantoin. 5-Hydroxy-2-oxo-4-ureido-2,5-dihydro-1H-imidazole-5-carboxylate <=> (S)-Allantoin + CO2 (R06604, EC 4.1.1.97). Catalysed by 2-oxo-4-hydroxy-4-carboxy-5-ureidoimidazoline decarboxylase: uraD (AB8735_29395).
(5) (S)-Allantoin <=> Allantoate. (S)-Allantoin + H2O <=> Allantoate (R02425, EC 3.5.2.5). Catalysed by allantoinase: allB (AB8735_29460).
(6) Allantoate <=> Urea. Allantoate + H2O <=> (S)-Ureidoglycolate + Urea (R02422, EC 3.5.3.4). Catalysed by allantoicase: alc (AB8735_29465).

## Trehalose biosynthesis, D-glucose-1P => trehalose (module M00565, partly present)
(1) D-Glucose 1-phosphate <=> ADP-glucose. Reaction R00948. No gene is listed for this step.
(2) ADP-glucose <=> Amylose. Reaction R02421. No gene is listed for this step.
(3) Amylose <=> Starch (R02110, EC 2.4.1.18). Catalysed by 1,4-alpha-glucan branching enzyme: glgB (AB8735_26045).
(4) Starch <=> Maltodextrin. Starch + n H2O <=> (n+1) Maltodextrin (R11261, EC 3.2.1.68). Catalysed by isoamylase: glgX (AB8735_01735), glgX (AB8735_26150), glgX (AB8735_28880).
(5) Maltodextrin <=> 1-alpha-D-[(1->4)-alpha-D-Glucosyl](n-1)-alpha-D-glucopyranoside (R01824, EC 5.4.99.15). Catalysed by (1->4)-alpha-D-glucan 1-alpha-D-glucosylmutase: treY (AB8735_28875).
(6) 1-alpha-D-[(1->4)-alpha-D-Glucosyl](n-1)-alpha-D-glucopyranoside <=> alpha,alpha-Trehalose. 1-alpha-D-[(1->4)-alpha-D-Glucosyl](n-1)-alpha-D-glucopyranoside + H2O <=> alpha,alpha-Trehalose + Maltodextrin (R11256, EC 3.2.1.141). Catalysed by maltooligosyltrehalose trehalohydrolase: treZ (AB8735_28865).

## Fatty acid biosynthesis, initiation (module M00082, partly present)
(1) Acetyl-CoA <=> Malonyl-CoA. ATP + Acetyl-CoA + HCO3- <=> ADP + Orthophosphate + Malonyl-CoA (R00742, EC 6.4.1.2). Catalysed by acetyl-CoA/propionyl-CoA/long-chain acyl-CoA carboxylase, biotin carboxylase, biotin carboxyl carrier protein: AB8735_23305.
(2) Malonyl-CoA <=> Malonyl-[acyl-carrier protein]. Malonyl-CoA + Acyl-carrier protein <=> CoA + Malonyl-[acyl-carrier protein] (R01626, EC 2.3.1.39). Catalysed by [acyl-carrier-protein] S-malonyltransferase: AB8735_05285, AB8735_05655, AB8735_13470.
(3) From the substrate of step 1: Acetyl-CoA <=> Acetyl-[acyl-carrier protein]. Reaction R01624. No gene is listed for this step.
(4) Acetyl-[acyl-carrier protein] + Malonyl-[acyl-carrier protein] <=> Acetoacetyl-[acp]. Acetyl-[acyl-carrier protein] + Malonyl-[acyl-carrier protein] <=> Acetoacetyl-[acp] + CO2 + Acyl-carrier protein (R04355, EC 2.3.1.179). Catalysed by 3-oxoacyl-[acyl-carrier-protein] synthase II: AB8735_04565, AB8735_05320, AB8735_06250, AB8735_08685, fabF, AB8735_30795.
* Alternative to steps 3-4: Acetyl-CoA + Malonyl-[acyl-carrier protein] <=> Acetoacetyl-[acp]. Acetyl-CoA + Malonyl-[acyl-carrier protein] <=> Acetoacetyl-[acp] + CoA + CO2 (R10707, EC 2.3.1.180). Catalysed by 3-oxoacyl-[acyl-carrier-protein] synthase III: AB8735_04820, AB8735_13475, AB8735_24940.

## Semi-phosphorylative Entner-Doudoroff pathway, gluconate => glycerate-3P (module M00308, partly present)
(1) D-Gluconic acid <=> 2-Dehydro-3-deoxy-D-gluconate. Reaction R01538. No gene is listed for this step.
(2) 2-Dehydro-3-deoxy-D-gluconate <=> 2-Dehydro-3-deoxy-6-phospho-D-gluconate. ATP + 2-Dehydro-3-deoxy-D-gluconate <=> ADP + 2-Dehydro-3-deoxy-6-phospho-D-gluconate (R01541, EC 2.7.1.45). Catalysed by 2-dehydro-3-deoxygluconokinase: AB8735_23525.
(3) 2-Dehydro-3-deoxy-6-phospho-D-gluconate <=> D-Glyceraldehyde 3-phosphate + Pyruvate (R05605, EC 4.1.2.14). Catalysed by 2-dehydro-3-deoxyphosphogluconate aldolase / (4S)-4-hydroxy-2-oxoglutarate aldolase: eda (AB8735_12540), AB8735_29490.
(4) D-Glyceraldehyde 3-phosphate <=> 3-Phospho-D-glyceroyl phosphate. Reaction R01061 (gap, AB8735_33810), as in step 6 of module M00001.
(5) 3-Phospho-D-glyceroyl phosphate <=> 3-Phospho-D-glycerate. Reaction R01512 (pgk), as in step 7 of module M00001.

## Molybdenum cofactor biosynthesis, GTP => molybdenum cofactor (module M00880, partly present)
(1) GTP <=> (8S)-3',8-Cyclo-7,8-dihydroguanosine 5'-triphosphate. GTP + S-Adenosyl-L-methionine + Reduced acceptor <=> (8S)-3',8-Cyclo-7,8-dihydroguanosine 5'-triphosphate + 5'-Deoxyadenosine + L-Methionine + Acceptor (R09394, EC 4.1.99.22). Catalysed by GTP 3',8-cyclase: moaA (AB8735_09945), blsE (AB8735_33085).
(2) (8S)-3',8-Cyclo-7,8-dihydroguanosine 5'-triphosphate <=> Precursor Z. (8S)-3',8-Cyclo-7,8-dihydroguanosine 5'-triphosphate + H2O <=> Precursor Z + Diphosphate (R11372, EC 4.6.1.17). Catalysed by cyclic pyranopterin monophosphate synthase: moaC (AB8735_16730).
(3) Precursor Z <=> Molybdopterin. Precursor Z + 2 Thiocarboxy-[sulfur-carrier protein] <=> Molybdopterin + 2 Sulfur-carrier protein (R09395, EC 2.8.1.12). Catalysed by molybdopterin synthase catalytic subunit: AB8735_24590.
(4) Molybdopterin <=> Adenylated molybdopterin. Reaction R09726. No gene is listed for this step.
(5) Adenylated molybdopterin <=> Molybdoenzyme molybdenum cofactor. Adenylated molybdopterin + Molybdate <=> Molybdoenzyme molybdenum cofactor + AMP + H2O (R09735, EC 2.10.1.1). Catalysed by molybdopterin molybdotransferase: glp (AB8735_16735), AB8735_19215.

## Adenine ribonucleotide degradation, AMP => Urate (module M00958, partly present)
(1) AMP <=> IMP. Reaction R00181. No gene is listed for this step.
(2) IMP <=> Inosine. IMP + H2O <=> Inosine + Orthophosphate (R01126, EC 3.1.3.5). Catalysed by 5'-nucleotidase: AB8735_21585; 5'-nucleotidase: AB8735_15205.
(3) From the substrate of step 1: AMP <=> Adenosine. AMP + H2O <=> Adenosine + Orthophosphate (R00183, EC 3.1.3.5). Catalysed by 5'-nucleotidase: AB8735_21585; 5'-nucleotidase: AB8735_15205.
(4) Adenosine <=> Inosine. Adenosine + H2O <=> Inosine + Ammonia (R01560, EC 3.5.4.4). Catalysed by adenosine deaminase: AB8735_02820, AB8735_17740, AB8735_23130; purine-nucleoside/S-methyl-5'-thioadenosine phosphorylase / adenosine deaminase: pgeF (AB8735_10990).
(5) Inosine <=> Hypoxanthine. Inosine + Orthophosphate <=> Hypoxanthine + alpha-D-Ribose 1-phosphate (R01863, EC 2.4.2.1). Catalysed by purine-nucleoside phosphorylase: AB8735_23280; purine-nucleoside/S-methyl-5'-thioadenosine phosphorylase / adenosine deaminase: pgeF.
(6) Hypoxanthine <=> Xanthine. Reaction R01768 or R01769. No gene is listed for this step.
(7) Xanthine <=> Urate. Reaction R02103 or R02107. No gene is listed for this step.

## Ergothioneine biosynthesis, bacteria, histidine => ergothioneine (module M01062, partly present)
(1) L-Glutamate + L-Cysteine <=> gamma-L-Glutamyl-L-cysteine. ATP + L-Glutamate + L-Cysteine <=> ADP + Orthophosphate + gamma-L-Glutamyl-L-cysteine (R00894, EC 6.3.2.2). Catalysed by glutamate---cysteine ligase: egtA (AB8735_31640); glutamate---cysteine ligase / carboxylate-amine ligase: AB8735_22135.
(2) New starting compound: L-Histidine <=> Hercynine. L-Histidine + 3 S-Adenosyl-L-methionine + H+ <=> Hercynine + 3 S-Adenosyl-L-homocysteine (R01169, EC 2.1.1.44). Catalysed by L-histidine Nalpha-methyltransferase: egtD (AB8735_31625).
(3) gamma-L-Glutamyl-L-cysteine + Hercynine <=> gamma-L-Glutamyl-S-(hercyn-2-yl)-L-cysteine S-oxide. Hercynine + gamma-L-Glutamyl-L-cysteine + Oxygen <=> gamma-L-Glutamyl-S-(hercyn-2-yl)-L-cysteine S-oxide + H2O (R11013, EC 1.14.99.50). Catalysed by gamma-glutamyl hercynylcysteine S-oxide synthase: egtB (AB8735_31635).
(4) gamma-L-Glutamyl-S-(hercyn-2-yl)-L-cysteine S-oxide <=> S-(Hercyn-2-yl)-L-cysteine S-oxide. gamma-L-Glutamyl-S-(hercyn-2-yl)-L-cysteine S-oxide + H2O <=> S-(Hercyn-2-yl)-L-cysteine S-oxide + L-Glutamate (R11021, EC 3.5.1.118). Catalysed by gamma-glutamyl hercynylcysteine S-oxide hydrolase: egtC (AB8735_31630).
(5) S-(Hercyn-2-yl)-L-cysteine S-oxide <=> Ergothioneine. Reaction R11023. No gene is listed for this step.

## Phenylalanine biosynthesis, chorismate => phenylpyruvate => phenylalanine (module M00024, partly present)
(1) Chorismate <=> Prephenate (R01715, EC 5.4.99.5). Catalysed by chorismate mutase: AB8735_10655; chorismate mutase: AB8735_22540, AB8735_37005.
(2) Prephenate <=> Phenylpyruvate. Prephenate <=> Phenylpyruvate + H2O + CO2 (R01373, EC 4.2.1.51). Catalysed by prephenate dehydratase: pheA (AB8735_19925).
(3) Phenylpyruvate <=> L-Phenylalanine. L-Phenylalanine + 2-Oxoglutarate <=> Phenylpyruvate + L-Glutamate (R00694, EC 2.6.1.1, 2.6.1.9). Catalysed by aspartate aminotransferase: AB8735_17735, AB8735_33160; histidinol-phosphate aminotransferase: cobC, AB8735_10850, hisC.

## C1-unit interconversion, prokaryotes (module M00140, partly present)
(1) Tetrahydrofolate <=> 5,10-Methylenetetrahydrofolate. Reaction R00945 (glyA), as in step 6 of module M00532.
(2) 5,10-Methylenetetrahydrofolate <=> 5,10-Methenyltetrahydrofolate. 5,10-Methylenetetrahydrofolate + NADP+ <=> 5,10-Methenyltetrahydrofolate + NADPH (R01220, EC 1.5.1.5). Catalysed by methylenetetrahydrofolate dehydrogenase (NADP+) / methenyltetrahydrofolate cyclohydrolase: AB8735_05990, AB8735_22670.
(3) 5,10-Methenyltetrahydrofolate <=> 10-Formyltetrahydrofolate. 5,10-Methenyltetrahydrofolate + H2O <=> 10-Formyltetrahydrofolate + H+ (R01655, EC 3.5.4.9). Catalysed by methylenetetrahydrofolate dehydrogenase (NADP+) / methenyltetrahydrofolate cyclohydrolase: AB8735_05990, AB8735_22670; methenyltetrahydrofolate cyclohydrolase: AB8735_05985.
(4) 10-Formyltetrahydrofolate <=> Tetrahydrofolate. Reaction R00943. No gene is listed for this step.

## Histidine degradation, histidine => N-formiminoglutamate => glutamate (module M00045, partly present)
(1) L-Histidine <=> Urocanate. L-Histidine <=> Urocanate + Ammonia (R01168, EC 4.3.1.3). Catalysed by histidine ammonia-lyase: hutH (AB8735_23360).
(2) Urocanate <=> 4-Imidazolone-5-propanoate. 4-Imidazolone-5-propanoate <=> Urocanate + H2O (R02914, EC 4.2.1.49). Catalysed by urocanate hydratase: hutU (AB8735_16200).
(3) 4-Imidazolone-5-propanoate <=> N-Formimino-L-glutamate. 4-Imidazolone-5-propanoate + H2O <=> N-Formimino-L-glutamate (R02288, EC 3.5.2.7). Catalysed by imidazolonepropionase: hutI (AB8735_16185).
(4) N-Formimino-L-glutamate <=> N-Formyl-L-glutamate. Reaction R02286. No gene is listed for this step.
(5) N-Formyl-L-glutamate <=> L-Glutamate. Reaction R00525. No gene is listed for this step.

## Isoleucine biosynthesis, pyruvate => 2-oxobutanoate (module M00535, partly present)
(1) Pyruvate <=> (R)-2-Methylmalate. Reaction R07399. No gene is listed for this step.
(2) (R)-2-Methylmalate <=> 2-Methylmaleate. (R)-2-Methylmalate <=> 2-Methylmaleate + H2O (R03896, EC 4.2.1.35). Catalysed by 3-isopropylmalate/(R)-2-methylmalate dehydratase large subunit: leuC; 3-isopropylmalate/(R)-2-methylmalate dehydratase small subunit: leuD.
(3) 2-Methylmaleate <=> D-erythro-3-Methylmalate. 2-Methylmaleate + H2O <=> D-erythro-3-Methylmalate (R03898, EC 4.2.1.35). Catalysed by 3-isopropylmalate/(R)-2-methylmalate dehydratase large subunit: leuC; 3-isopropylmalate/(R)-2-methylmalate dehydratase small subunit: leuD.
(4) D-erythro-3-Methylmalate <=> 2-Oxobutanoate. 2-Oxobutanoate + CO2 + NADH + H+ <=> D-erythro-3-Methylmalate + NAD+ (R00994, EC 1.1.1.85). Catalysed by 3-isopropylmalate dehydrogenase: AB8735_26585.

## Thiamine salvage pathway, HMP/HET => TMP (module M00899, partly present)
(1) 5-(2-Hydroxyethyl)-4-methylthiazole <=> 4-Methyl-5-(2-phosphooxyethyl)thiazole. Reaction R04448. No gene is listed for this step.
(2) New starting compound: 4-Amino-5-hydroxymethyl-2-methylpyrimidine <=> 4-Amino-2-methyl-5-(phosphooxymethyl)pyrimidine. ATP + 4-Amino-5-hydroxymethyl-2-methylpyrimidine <=> ADP + 4-Amino-2-methyl-5-(phosphooxymethyl)pyrimidine (R03471, EC 2.7.1.49). Catalysed by hydroxymethylpyrimidine/phosphomethylpyrimidine kinase: thiD.
(3) 4-Amino-2-methyl-5-(phosphooxymethyl)pyrimidine <=> 4-Amino-5-hydroxymethyl-2-methylpyrimidine diphosphate. Reaction R04509 (thiD), as in step 7 of module M00895.
(4) 4-Amino-5-hydroxymethyl-2-methylpyrimidine diphosphate + 4-Methyl-5-(2-phosphooxyethyl)thiazole <=> Thiamin monophosphate. 4-Amino-5-hydroxymethyl-2-methylpyrimidine diphosphate + 4-Methyl-5-(2-phosphooxyethyl)thiazole <=> Diphosphate + Thiamin monophosphate (R03223, EC 2.5.1.3). Catalysed by thiamine-phosphate pyrophosphorylase: thiE.

## GABA biosynthesis, eukaryotes, putrescine => GABA (module M00135, partly present)
(1) Putrescine <=> N-Acetylputrescine. Reaction R01156. No gene is listed for this step.
(2) N-Acetylputrescine <=> N4-Acetylaminobutanal. N-Acetylputrescine + H2O + Oxygen <=> N4-Acetylaminobutanal + Ammonia + Hydrogen peroxide (R04025, EC 1.4.3.4). Catalysed by monoamine oxidase: AB8735_10725, AB8735_30175.
(3) N4-Acetylaminobutanal <=> 4-Acetamidobutanoate. N4-Acetylaminobutanal + NAD+ + H2O <=> 4-Acetamidobutanoate + NADH + H+ (R05050, EC 1.2.1.3). Catalysed by aldehyde dehydrogenase (NAD+): AB8735_20930, AB8735_23180.
(4) 4-Acetamidobutanoate <=> 4-Aminobutanoate. Reaction R01987. No gene is listed for this step.

## dTDP-L-olivose biosynthesis (module M00801, partly present)
(1) dTDP-4-oxo-6-deoxy-D-glucose <=> dTDP-3,4-dioxo-2,6-dideoxy-D-glucose. dTDP-4-oxo-6-deoxy-D-glucose <=> dTDP-3,4-dioxo-2,6-dideoxy-D-glucose + H2O (R05518, EC 4.2.1.159). Catalysed by dTDP-4-dehydro-6-deoxy-alpha-D-glucopyranose 2,3-dehydratase: AB8735_31280.
(2) dTDP-3,4-dioxo-2,6-dideoxy-D-glucose <=> dTDP-4-oxo-2,6-dideoxy-D-glucose. dTDP-3,4-dioxo-2,6-dideoxy-D-glucose + NADPH + H+ <=> dTDP-4-oxo-2,6-dideoxy-D-glucose + NADP+ (R05526, EC 1.1.1.384). Catalysed by dTDP-3,4-didehydro-2,6-dideoxy-alpha-D-glucose 3-reductase: AB8735_31285.
(3) dTDP-4-oxo-2,6-dideoxy-D-glucose <=> dTDP-4-oxo-2,6-dideoxy-L-mannose. Reaction R08597. No gene is listed for this step.
(4) dTDP-4-oxo-2,6-dideoxy-L-mannose <=> dTDP-L-olivose. Reaction R06434. No gene is listed for this step.

## Guanine ribonucleotide degradation, GMP => Urate (module M00959, partly present)
(1) GMP <=> Guanosine. GMP + H2O <=> Guanosine + Orthophosphate (R01227, EC 3.1.3.5). Catalysed by 5'-nucleotidase: AB8735_21585; 5'-nucleotidase: AB8735_15205.
(2) Guanosine <=> Guanine. Guanosine + Orthophosphate <=> Guanine + alpha-D-Ribose 1-phosphate (R02147, EC 2.4.2.1). Catalysed by purine-nucleoside phosphorylase: AB8735_23280; purine-nucleoside/S-methyl-5'-thioadenosine phosphorylase / adenosine deaminase: pgeF.
(3) Guanine <=> Xanthine. Reaction R01676. No gene is listed for this step.
(4) Xanthine <=> Urate. Reaction R02103 or R02107. No gene is listed for this step.

## Further reactions
* Acetoacetyl-[acp] <=> (3R)-3-Hydroxybutanoyl-[acyl-carrier protein]. (3R)-3-Hydroxybutanoyl-[acyl-carrier protein] + NADP+ <=> Acetoacetyl-[acp] + NADPH + H+ (R04533, EC 1.1.1.100). Catalysed by 3-oxoacyl-[acyl-carrier protein] reductase: AB8735_04030, AB8735_04490, fabG, AB8735_29315.
* (3R)-3-Hydroxybutanoyl-[acyl-carrier protein] <=> But-2-enoyl-[acyl-carrier protein]. (3R)-3-Hydroxybutanoyl-[acyl-carrier protein] <=> But-2-enoyl-[acyl-carrier protein] + H2O (R04428, EC 4.2.1.59). Catalysed by 3-hydroxyacyl-[acyl-carrier-protein] dehydratase: fabZ.
* Butyryl-[acp] + Malonyl-[acyl-carrier protein] <=> 3-Oxohexanoyl-[acp]. Butyryl-[acp] + Malonyl-[acyl-carrier protein] <=> 3-Oxohexanoyl-[acp] + CO2 + Acyl-carrier protein (R04952, EC 2.3.1.179). Catalysed by 3-oxoacyl-[acyl-carrier-protein] synthase II: AB8735_04565, AB8735_05320, AB8735_06250, AB8735_08685, fabF, AB8735_30795.
* 3-Oxohexanoyl-[acp] <=> (3R)-3-Hydroxyhexanoyl-[acyl-carrier protein]. (3R)-3-Hydroxyhexanoyl-[acyl-carrier protein] + NADP+ <=> 3-Oxohexanoyl-[acp] + NADPH + H+ (R04953, EC 1.1.1.100). Catalysed by 3-oxoacyl-[acyl-carrier protein] reductase: AB8735_04030, AB8735_04490, fabG, AB8735_29315.
* (3R)-3-Hydroxyhexanoyl-[acyl-carrier protein] <=> trans-Hex-2-enoyl-[acp]. (3R)-3-Hydroxyhexanoyl-[acyl-carrier protein] <=> trans-Hex-2-enoyl-[acp] + H2O (R04954, EC 4.2.1.59). Catalysed by 3-hydroxyacyl-[acyl-carrier-protein] dehydratase: fabZ.
* Hexanoyl-[acp] + Malonyl-[acyl-carrier protein] <=> 3-Oxooctanoyl-[acp]. Hexanoyl-[acp] + Malonyl-[acyl-carrier protein] <=> 3-Oxooctanoyl-[acp] + CO2 + Acyl-carrier protein (R04957, EC 2.3.1.179). Catalysed by 3-oxoacyl-[acyl-carrier-protein] synthase II: AB8735_04565, AB8735_05320, AB8735_06250, AB8735_08685, fabF, AB8735_30795.
* 3-Oxooctanoyl-[acp] <=> (3R)-3-Hydroxyoctanoyl-[acyl-carrier protein]. (3R)-3-Hydroxyoctanoyl-[acyl-carrier protein] + NADP+ <=> 3-Oxooctanoyl-[acp] + NADPH + H+ (R04536, EC 1.1.1.100). Catalysed by 3-oxoacyl-[acyl-carrier protein] reductase: AB8735_04030, AB8735_04490, fabG, AB8735_29315.
* (3R)-3-Hydroxyoctanoyl-[acyl-carrier protein] <=> trans-Oct-2-enoyl-[acp]. (3R)-3-Hydroxyoctanoyl-[acyl-carrier protein] <=> trans-Oct-2-enoyl-[acp] + H2O (R04537, EC 4.2.1.59). Catalysed by 3-hydroxyacyl-[acyl-carrier-protein] dehydratase: fabZ.
* Octanoyl-[acp] + Malonyl-[acyl-carrier protein] <=> 3-Oxodecanoyl-[acp]. Octanoyl-[acp] + Malonyl-[acyl-carrier protein] <=> 3-Oxodecanoyl-[acp] + CO2 + Acyl-carrier protein (R04960, EC 2.3.1.179). Catalysed by 3-oxoacyl-[acyl-carrier-protein] synthase II: AB8735_04565, AB8735_05320, AB8735_06250, AB8735_08685, fabF, AB8735_30795.
* 3-Oxodecanoyl-[acp] <=> (3R)-3-Hydroxydecanoyl-[acyl-carrier protein]. (3R)-3-Hydroxydecanoyl-[acyl-carrier protein] + NADP+ <=> 3-Oxodecanoyl-[acp] + NADPH (R04534, EC 1.1.1.100). Catalysed by 3-oxoacyl-[acyl-carrier protein] reductase: AB8735_04030, AB8735_04490, fabG, AB8735_29315.
* (3R)-3-Hydroxydecanoyl-[acyl-carrier protein] <=> trans-Dec-2-enoyl-[acp]. (3R)-3-Hydroxydecanoyl-[acyl-carrier protein] <=> trans-Dec-2-enoyl-[acp] + H2O (R04535, EC 4.2.1.59). Catalysed by 3-hydroxyacyl-[acyl-carrier-protein] dehydratase: fabZ.
* Decanoyl-[acp] + Malonyl-[acyl-carrier protein] <=> 3-Oxododecanoyl-[acp]. Decanoyl-[acp] + Malonyl-[acyl-carrier protein] <=> 3-Oxododecanoyl-[acp] + CO2 + Acyl-carrier protein (R04963, EC 2.3.1.179). Catalysed by 3-oxoacyl-[acyl-carrier-protein] synthase II: AB8735_04565, AB8735_05320, AB8735_06250, AB8735_08685, fabF, AB8735_30795.
* 3-Oxododecanoyl-[acp] <=> (3R)-3-Hydroxydodecanoyl-[acyl-carrier protein]. (3R)-3-Hydroxydodecanoyl-[acyl-carrier protein] + NADP+ <=> 3-Oxododecanoyl-[acp] + NADPH + H+ (R04964, EC 1.1.1.100). Catalysed by 3-oxoacyl-[acyl-carrier protein] reductase: AB8735_04030, AB8735_04490, fabG, AB8735_29315.
* (3R)-3-Hydroxydodecanoyl-[acyl-carrier protein] <=> trans-Dodec-2-enoyl-[acp]. (3R)-3-Hydroxydodecanoyl-[acyl-carrier protein] <=> trans-Dodec-2-enoyl-[acp] + H2O (R04965, EC 4.2.1.59). Catalysed by 3-hydroxyacyl-[acyl-carrier-protein] dehydratase: fabZ.
* Dodecanoyl-[acyl-carrier protein] + Malonyl-[acyl-carrier protein] <=> 3-Oxotetradecanoyl-[acp]. Dodecanoyl-[acyl-carrier protein] + Malonyl-[acyl-carrier protein] <=> 3-Oxotetradecanoyl-[acp] + CO2 + Acyl-carrier protein (R04726, EC 2.3.1.179). Catalysed by 3-oxoacyl-[acyl-carrier-protein] synthase II: AB8735_04565, AB8735_05320, AB8735_06250, AB8735_08685, fabF, AB8735_30795.
* 3-Oxotetradecanoyl-[acp] <=> (3R)-3-Hydroxytetradecanoyl-[acyl-carrier protein]. (3R)-3-Hydroxytetradecanoyl-[acyl-carrier protein] + NADP+ <=> 3-Oxotetradecanoyl-[acp] + NADPH + H+ (R04566, EC 1.1.1.100). Catalysed by 3-oxoacyl-[acyl-carrier protein] reductase: AB8735_04030, AB8735_04490, fabG, AB8735_29315.
* (3R)-3-Hydroxytetradecanoyl-[acyl-carrier protein] <=> trans-Tetradec-2-enoyl-[acp]. (3R)-3-Hydroxytetradecanoyl-[acyl-carrier protein] <=> trans-Tetradec-2-enoyl-[acp] + H2O (R04568, EC 4.2.1.59). Catalysed by 3-hydroxyacyl-[acyl-carrier-protein] dehydratase: fabZ.
* Tetradecanoyl-[acp] + Malonyl-[acyl-carrier protein] <=> 3-Oxohexadecanoyl-[acp]. Tetradecanoyl-[acp] + Malonyl-[acyl-carrier protein] <=> 3-Oxohexadecanoyl-[acp] + CO2 + Acyl-carrier protein (R04968, EC 2.3.1.179). Catalysed by 3-oxoacyl-[acyl-carrier-protein] synthase II: AB8735_04565, AB8735_05320, AB8735_06250, AB8735_08685, fabF, AB8735_30795.
* 3-Oxohexadecanoyl-[acp] <=> (3R)-3-Hydroxypalmitoyl-[acyl-carrier protein]. (3R)-3-Hydroxypalmitoyl-[acyl-carrier protein] + NADP+ <=> 3-Oxohexadecanoyl-[acp] + NADPH + H+ (R04543, EC 1.1.1.100). Catalysed by 3-oxoacyl-[acyl-carrier protein] reductase: AB8735_04030, AB8735_04490, fabG, AB8735_29315.
* (3R)-3-Hydroxypalmitoyl-[acyl-carrier protein] <=> trans-Hexadec-2-enoyl-[acp]. (3R)-3-Hydroxypalmitoyl-[acyl-carrier protein] <=> trans-Hexadec-2-enoyl-[acp] + H2O (R04544, EC 4.2.1.59). Catalysed by 3-hydroxyacyl-[acyl-carrier-protein] dehydratase: fabZ.
* (25R)-3alpha,7alpha,12alpha-Trihydroxy-5beta-cholestan-26-oyl-CoA <=> (25S)-3alpha,7alpha,12alpha-Trihydroxy-5beta-cholestan-26-oyl-CoA (R08734, EC 5.1.99.4). Catalysed by alpha-methylacyl-CoA racemase: AB8735_30235.
* (25R)-3alpha,7alpha-Dihydroxy-5beta-cholestanoyl-CoA <=> (25S)-3alpha,7alpha-Dihydroxy-5beta-cholestanoyl-CoA (R08739, EC 5.1.99.4). Catalysed by alpha-methylacyl-CoA racemase: AB8735_30235.
* 3-Oxopropanoate <=> 3-Hydroxypropanoate. 3-Hydroxypropanoate + NADP+ <=> 3-Oxopropanoate + NADPH + H+ (R09289, EC 1.1.1.-). Catalysed by 3-hydroxypropanoate dehydrogenase: AB8735_23920.
* 3-Hydroxypropionyl-CoA <=> Propenoyl-CoA. 3-Hydroxypropionyl-CoA <=> Propenoyl-CoA + H2O (R03045, EC 4.2.1.17). Catalysed by enoyl-CoA hydratase: AB8735_04475, AB8735_26165; 3-hydroxyacyl-CoA dehydrogenase / enoyl-CoA hydratase / 3-hydroxybutyryl-CoA epimerase: AB8735_30250.
* Squalene <=> (S)-2,3-Epoxysqualene. Squalene + Oxygen + [Reduced NADPH---hemoprotein reductase] <=> (S)-2,3-Epoxysqualene + [Oxidized NADPH---hemoprotein reductase] + H2O (R02874, EC 1.14.14.17). Catalysed by squalene monooxygenase: AB8735_00285.
* Malonyl-CoA <=> 3,5,7,9,11,13,15-Heptaoxo-hexadecanoyl-[acp]. 8 Malonyl-CoA + Acyl-carrier protein <=> 3,5,7,9,11,13,15-Heptaoxo-hexadecanoyl-[acp] + 8 CO2 + 8 CoA (R09258, EC 2.3.1.-). Catalysed by minimal PKS ketosynthase (KS/KS alpha): AB8735_28795; minimal PKS chain-length factor (CLF/KS beta): AB8735_28800.
* 3,5,7,9,11,13,15-Heptaoxo-hexadecanoyl-[acp] <=> 7,9,12-Octaketide intermediate 1 (R09259). Catalysed by minimal PKS ketosynthase (KS/KS alpha): AB8735_28795; minimal PKS chain-length factor (CLF/KS beta): AB8735_28800.
* 7,9,12-Octaketide intermediate 3 <=> Octaketide bicyclic intermediate. 7,9,12-Octaketide intermediate 3 <=> Octaketide bicyclic intermediate + H2O (R09305, EC 4.-.-.-). Catalysed by cyclase: AB8735_09390.
* Malonamoyl-[acyl-carrier protein] + Malonyl-CoA <=> 18-Carbamoyl-3,5,7,9,11,13,15,17-octaoxooctadecanoyl-[acp]. Malonamoyl-[acyl-carrier protein] + 8 Malonyl-CoA <=> 18-Carbamoyl-3,5,7,9,11,13,15,17-octaoxooctadecanoyl-[acp] + 8 CO2 + 8 CoA (R11516, EC 2.3.1.260). Catalysed by minimal PKS ketosynthase (KS/KS alpha): AB8735_28795; minimal PKS chain-length factor (CLF/KS beta): AB8735_28800.
* Malonyl-CoA <=> 3,5,7,9,11,13,15,17,19-Nonaoxo-eicosanoyl-[acp]. 10 Malonyl-CoA + Acyl-carrier protein <=> 3,5,7,9,11,13,15,17,19-Nonaoxo-eicosanoyl-[acp] + 10 CO2 + 10 CoA (R06643, EC 2.3.1.235, 2.3.1.-). Catalysed by minimal PKS ketosynthase (KS/KS alpha): AB8735_28795; minimal PKS chain-length factor (CLF/KS beta): AB8735_28800.
* Long-chain trans-2-enoyl-[acyl-carrier protein] => Long-chain acyl-[acyl-carrier protein]. Long-chain acyl-[acyl-carrier protein] + NAD+ <=> Long-chain trans-2-enoyl-[acyl-carrier protein] + NADH + H+ (R13261, EC 1.3.1.118). Catalysed by meromycolic acid enoyl-[acyl-carrier protein] reductase: fabI (AB8735_06270), fabI (AB8735_09905).
* Very-long-chain trans-2-enoyl-[acyl-carrier protein] => Very-long-chain acyl-[acyl-carrier protein]. Very-long-chain acyl-[acyl-carrier protein] + NAD+ <=> Very-long-chain trans-2-enoyl-[acyl-carrier protein] + NADH + H+ (R13265, EC 1.3.1.118). Catalysed by meromycolic acid enoyl-[acyl-carrier protein] reductase: fabI.
* Ultra-long-chain mono-unsaturated trans-2-enoyl-[acyl-carrier protein] <=> Ultra-long-chain mono-unsaturated acyl-[acyl-carrier protein]. Ultra-long-chain mono-unsaturated acyl-[acyl-carrier protein] + NAD+ <=> Ultra-long-chain mono-unsaturated trans-2-enoyl-[acyl-carrier protein] + NADH + H+ (R13269, EC 1.3.1.118). Catalysed by meromycolic acid enoyl-[acyl-carrier protein] reductase: fabI.
* Ultra-long-chain di-unsaturated trans-2-enoyl-[acyl-carrier protein] <=> Ultra-long-chain di-unsaturated acyl-[acyl-carrier protein]. Ultra-long-chain di-unsaturated acyl-[acyl-carrier protein] + NAD+ <=> Ultra-long-chain di-unsaturated trans-2-enoyl-[acyl-carrier protein] + NADH + H+ (R13273, EC 1.3.1.118). Catalysed by meromycolic acid enoyl-[acyl-carrier protein] reductase: fabI.
* 2-Hydroxymuconate <=> gamma-Oxalocrotonate (R03966, EC 5.3.2.6). Catalysed by 4-oxalocrotonate tautomerase: AB8735_31175, AB8735_35045.
* Acetaldehyde <=> Acetyl-CoA. Acetaldehyde + CoA + NAD+ <=> Acetyl-CoA + NADH + H+ (R00228, EC 1.2.1.10). Catalysed by acetaldehyde dehydrogenase / alcohol dehydrogenase: adhE (AB8735_01185).
* 2-Hydroxy-5-methyl-cis,cis-muconate <=> 2-Oxo-5-methyl-cis-muconate (R05389, EC 5.3.2.6). Catalysed by 4-oxalocrotonate tautomerase: AB8735_31175, AB8735_35045.
* OPC8-CoA <=> trans-2-Enoyl-OPC8-CoA. OPC8-CoA + FAD <=> trans-2-Enoyl-OPC8-CoA + FADH2 (R07888, EC 1.3.3.6). Catalysed by acyl-CoA oxidase: AB8735_02095.
* 3-Oxo-OPC8-CoA <=> OPC6-CoA. OPC6-CoA + Acetyl-CoA <=> CoA + 3-Oxo-OPC8-CoA (R07891, EC 2.3.1.16). Catalysed by acetyl-CoA acyltransferase: AB8735_28550.
* OPC6-CoA <=> trans-2-Enoyl-OPC6-CoA. OPC6-CoA + FAD <=> trans-2-Enoyl-OPC6-CoA + FADH2 (R07892, EC 1.3.3.6). Catalysed by acyl-CoA oxidase: AB8735_02095.
* 3-Oxo-OPC6-CoA <=> OPC4-CoA. OPC4-CoA + Acetyl-CoA <=> CoA + 3-Oxo-OPC6-CoA (R07895, EC 2.3.1.16). Catalysed by acetyl-CoA acyltransferase: AB8735_28550.
* OPC4-CoA <=> trans-2-Enoyl-OPC4-CoA. OPC4-CoA + FAD <=> trans-2-Enoyl-OPC4-CoA + FADH2 (R07896, EC 1.3.3.6). Catalysed by acyl-CoA oxidase: AB8735_02095.
* 3-Oxo-OPC4-CoA <=> (+)-7-Isojasmonic acid CoA. (+)-7-Isojasmonic acid CoA + Acetyl-CoA <=> CoA + 3-Oxo-OPC4-CoA (R07899, EC 2.3.1.16). Catalysed by acetyl-CoA acyltransferase: AB8735_28550.
* 2-Oxoglutarate <=> L-Glutamate. L-Glutamate + NADP+ + H2O <=> 2-Oxoglutarate + Ammonia + NADPH + H+ (R00248, EC 1.4.1.13). Catalysed by glutamate synthase (NADPH) large chain: gltB (AB8735_10745); glutamate synthase (NADPH) small chain: AB8735_10740.
* D-Erythrose 4-phosphate + Glycerone phosphate <=> Sedoheptulose 1,7-bisphosphate. Sedoheptulose 1,7-bisphosphate <=> Glycerone phosphate + D-Erythrose 4-phosphate (R01829, EC 4.1.2.13). Catalysed by fructose-bisphosphate aldolase, class II: fbaA, AB8735_21910.
* S-Adenosylmethioninamine <=> 5'-Methylthioadenosine. S-Adenosylmethioninamine + Putrescine <=> 5'-Methylthioadenosine + Spermidine (R01920, EC 2.5.1.16). Catalysed by spermidine synthase: AB8735_18835.
* 5'-Methylthioadenosine <=> 5-Methylthio-D-ribose. 5'-Methylthioadenosine + H2O <=> Adenine + 5-Methylthio-D-ribose (R01401, EC 3.2.2.9). Catalysed by adenosylhomocysteine nucleosidase: AB8735_14855.
* 5'-Methylthioadenosine <=> S-Methyl-5-thio-D-ribose 1-phosphate. 5'-Methylthioadenosine + Orthophosphate <=> Adenine + S-Methyl-5-thio-D-ribose 1-phosphate (R01402, EC 2.4.2.28). Catalysed by 5'-methylthioadenosine phosphorylase: AB8735_03940, AB8735_16770; purine-nucleoside/S-methyl-5'-thioadenosine phosphorylase / adenosine deaminase: pgeF.
* S-Methyl-5-thio-D-ribose 1-phosphate <=> S-Methyl-5-thio-D-ribulose 1-phosphate (R04420, EC 5.3.1.23). Catalysed by methylthioribose-1-phosphate isomerase: mtnA (AB8735_15905).
* Cobalt-sirohydrochlorin <=> Cobalt-factor III. Cobalt-sirohydrochlorin + S-Adenosyl-L-methionine <=> Cobalt-factor III + S-Adenosyl-L-homocysteine (R05808, EC 2.1.1.151). Catalysed by precorrin-2 C20-methyltransferase / precorrin-3B C17-methyltransferase: AB8735_31320.
* Cobalt-precorrin 4 <=> Cobalt-precorrin 5A. Cobalt-precorrin 4 + S-Adenosyl-L-methionine <=> Cobalt-precorrin 5A + S-Adenosyl-L-homocysteine (R05810, EC 2.1.1.271). Catalysed by precorrin-4/cobalt-precorrin-4 C11-methyltransferase: cobM.
* Cobalt-precorrin 5B <=> Cobalt-precorrin 6. Cobalt-precorrin 5B + S-Adenosyl-L-methionine <=> Cobalt-precorrin 6 + S-Adenosyl-L-homocysteine (R07773, EC 2.1.1.195). Catalysed by cobalt-precorrin-5B (C1)-methyltransferase: AB8735_31195.
* Cobalt-precorrin 6 <=> Cobalt-dihydro-precorrin 6. Cobalt-precorrin 6 + NADH + H+ <=> Cobalt-dihydro-precorrin 6 + NAD+ (R05812, EC 1.3.1.106). Catalysed by precorrin-6A/cobalt-precorrin-6A reductase: AB8735_31200.
* Cobalt-dihydro-precorrin 6 <=> Cobalt-precorrin 7. Cobalt-dihydro-precorrin 6 + S-Adenosyl-L-methionine <=> Cobalt-precorrin 7 + S-Adenosyl-L-homocysteine + CO2 (R07774, EC 2.1.1.196). Catalysed by precorrin-6B C5,15-methyltransferase / cobalt-precorrin-6B C5,C15-methyltransferase: cbiE.
* Cobalt-precorrin 7 <=> Cobalt-precorrin 8. Cobalt-precorrin 7 + S-Adenosyl-L-methionine <=> Cobalt-precorrin 8 + S-Adenosyl-L-homocysteine (R07775, EC 2.1.1.289). Catalysed by precorrin-6B C5,15-methyltransferase / cobalt-precorrin-6B C5,C15-methyltransferase: cbiE.
* Cobalt-precorrin 8 <=> Cobyrinate (R05814, EC 5.4.99.60). Catalysed by precorrin-8X/cobalt-precorrin-8 methylmutase: AB8735_31325.
